Pathway: Dioxin degradation - Bacillus cereus FRI-35
KEGG pathway bcer00621
Organism: Bacillus cereus FRI-35 (Prokaryotes > Bacteria > Bacilli > Bacillus)
Derived from the reference map by orthology, which does not show that the pathway is active here.
Class: Metabolism > Xenobiotics biodegradation and metabolism

Dioxins and dioxin-like compounds, including PCDDs, PCDFs and PCBs, are persistent organic pollutants (POPs) that are resistant to environmental degradation. However, POPs can be degraded by certain microorganisms with acquisition of a novel set of enzymes, such as biphenyl degradation by Paraburkholderia xenovorans LB400 involving four novel enzymes encoded in operon-like structures. DDT, another POP, and carbazol are also known to be degraded in similar pathways.

Reactions:
* 2-Hydroxy-2,4-pentadienoate => 4-Hydroxy-2-oxopentanoate. 2-Hydroxy-2,4-pentadienoate + H2O <=> 4-Hydroxy-2-oxopentanoate (R02601, EC 4.2.1.80). Catalysed by 2-keto-4-pentenoate hydratase: BCK_24230.
* 4-Hydroxy-2-oxopentanoate => Pyruvate + Acetaldehyde. Acetaldehyde + Pyruvate <=> 4-Hydroxy-2-oxopentanoate (R00750, EC 4.1.3.39). Catalysed by 4-hydroxy 2-oxovalerate aldolase: BCK_24220.
* Acetaldehyde => Acetyl-CoA. Acetaldehyde + CoA + NAD+ <=> Acetyl-CoA + NADH + H+ (R00228, EC 1.2.1.10). Catalysed by acetaldehyde dehydrogenase: BCK_24225.
* 2-Hydroxymuconate <=> gamma-Oxalocrotonate (R03966, EC 5.3.2.6). Catalysed by 4-oxalocrotonate tautomerase: BCK_08465, BCK_24210.
* gamma-Oxalocrotonate => 2-Hydroxy-2,4-pentadienoate. gamma-Oxalocrotonate <=> 2-Hydroxy-2,4-pentadienoate + CO2 (R02602, EC 4.1.1.77). Catalysed by 2-oxo-3-hexenedioate decarboxylase: BCK_24215.
